CS_bin_15_pep (JianfengLiu1/Biohydrogen_GEMs_iMeta): Nucleotide Metabolism
Organism: an organism or community that the file does not name
33 reactions and 12 genes.
The model file names no subsystems; reactions are grouped by the subsystem or pathway that their identifiers have in BiGG, VMH, KEGG or MetaCyc, so a group may be only a fragment of its pathway.

1. Adenylate kinase (Inorganic triphosphate), EC 2.7.4.3
   AMP + Inorganic triphosphate <=> ADP + Diphosphate  (cytosol)
   Genes: CS_bin_15_GM000186 or CS_bin_15_GM000187

2. Carbamate kinase
   ATP + CO2 + Ammonium => ADP + Carbamoyl phosphate + 2 H+  (cytosol)
   Genes: CS_bin_15_GM001806

3. DTTP cytidine 5'-phosphotransferase
   Cytidine + DTTP <=> CMP + DTDP + H+  (cytosol)
   Genes: CS_bin_15_GM001893

4. CMP deaminase, EC 3.5.4.12
   CMP + H2O + H+ => Ammonium + UMP  (cytosol)
   Genes: CS_bin_15_GM001156

5. CTP synthase  NH3, EC 6.3.4.2
   ATP + Ammonium + UTP => ADP + CTP + 2 H+ + Phosphate  (cytosol)
   Genes: CS_bin_15_GM000348

6. Cytidine kinase (ATP)
   ATP + Cytidine => ADP + CMP + H+  (cytosol)
   Genes: CS_bin_15_GM001893

7. Cytidine kinase (GTP)
   Cytidine + GTP => CMP + GDP + H+  (cytosol)
   Genes: CS_bin_15_GM001893

8. Cytidylate kinase (dCMP,dGTP)
   Cytidine + DGTP <=> CMP + DGDP + H+  (cytosol)
   Genes: CS_bin_15_GM001893

9. DATP cytidine 5'-phosphotransferase
   Cytidine + DATP => CMP + DADP + H+  (cytosol)
   Genes: CS_bin_15_GM001893

10. Deoxyadenosine kinase
   ATP + Deoxyadenosine => ADP + DAMP + H+  (cytosol)
   Genes: CS_bin_15_GM000658 or CS_bin_15_GM001902

11. DATP uridine 5'-phosphotransferase
   DATP + Uridine => DADP + UMP + H+  (cytosol)
   Genes: CS_bin_15_GM001893

12. DCTP cytidine 5'-phosphotransferase
   Cytidine + DCTP => CMP + DCDP + H+  (cytosol)
   Genes: CS_bin_15_GM001893

13. ATP deoxyguanosine 5'-phosphotransferase
   ATP + Deoxyguanosine => ADP + DGMP + H+  (cytosol)
   Genes: CS_bin_15_GM000658 or CS_bin_15_GM001902

14. DGTP uridine 5'-phosphotransferase
   DGTP + Uridine => DGDP + UMP + H+  (cytosol)
   Genes: CS_bin_15_GM001893

15. DTTP uridine 5'-phosphotransferase
   DTTP + Uridine => DTDP + UMP + H+  (cytosol)
   Genes: CS_bin_15_GM001893

16. DUTP cytidine 5'-phosphotransferase
   Cytidine + DUTP => CMP + DUDP + H+  (cytosol)
   Genes: CS_bin_15_GM001893

17. DUTP uridine 5'-phosphotransferase
   DUTP + Uridine => DUDP + UMP + H+  (cytosol)
   Genes: CS_bin_15_GM001893

18. 5-Methylcytosine aminohydrolase, EC 3.5.4.1
   5-Methylcytosine + H2O + H+ => Ammonium + Thymine  (cytosol)
   Genes: CS_bin_15_GM002007

19. Nucleoside triphosphate pyrophosphorylase (ditp)
   DITP(4-) + H2O => DIMP C10H12N4O7P + Diphosphate + H+  (cytosol)
   Genes: CS_bin_15_GM002028

20. Nucleoside triphosphate pyrophosphorylase (xtp)
   H2O + XTP => Diphosphate + Xanthosine 5'-phosphate + H+  (cytosol)
   Genes: CS_bin_15_GM002028

21. Nucleoside triphosphate pyrophosphorylase (dgtp)
   DGTP + H2O => DGMP + Diphosphate + H+  (cytosol)
   Genes: CS_bin_15_GM002028

22. Nucleoside triphosphate pyrophosphorylase (gtp)
   GTP + H2O => GMP + Diphosphate + H+  (cytosol)
   Genes: CS_bin_15_GM002028

23. Nucleoside triphosphate pyrophosphorylase (utp)
   H2O + UTP => Diphosphate + UMP + H+  (cytosol)
   Genes: CS_bin_15_GM002028

24. Nucleoside triphosphate pyrophosphorylase (itp)
   H2O + ITP => IMP + Diphosphate + H+  (cytosol)
   Genes: CS_bin_15_GM002028

25. Thymidine kinase (ATP:thymidine)
   ATP + Thymidine => ADP + DTMP + H+  (cytosol)
   Genes: CS_bin_15_GM001270

26. UTP cytidine 5'-phosphotransferase
   Cytidine + UTP => CMP + UDP + H+  (cytosol)
   Genes: CS_bin_15_GM001893

27. DCTP uridine 5'-phosphotransferase
   DCTP + Uridine => DCDP + UMP + H+  (cytosol)
   Genes: CS_bin_15_GM001893

28. UTP uridine 5'-phosphotransferase
   Uridine + UTP => UDP + UMP + H+  (cytosol)
   Genes: CS_bin_15_GM001893

29. Uridine kinase (ATP:Uridine)
   ATP + Uridine => ADP + UMP + H+  (cytosol)
   Genes: CS_bin_15_GM001893

30. Uridine kinase (GTP:Uridine)
   GTP + Uridine => GDP + UMP + H+  (cytosol)
   Genes: CS_bin_15_GM001893

31. Uridine kinase (ITP:Uridine)
   ITP + Uridine => IDP + UMP + H+  (cytosol)
   Genes: CS_bin_15_GM001893

32. Deoxyuridine kinase (ATP:Deoxyuridine)
   ATP + Deoxyuridine => ADP + DUMP + H+  (cytosol)
   Genes: CS_bin_15_GM001270

33. 5'-nucleotidase (dUMP)
   DUMP + H2O => Deoxyuridine + Phosphate  (cytosol)
   Genes: CS_bin_15_GM000808 or CS_bin_15_GM001270